Pathway: Sulfur metabolism - Alteromonas mediterranea U4
KEGG pathway amal00920
Organism: Alteromonas mediterranea U4 (Prokaryotes > Bacteria > other Gammaproteobacteria > Alteromonas)
Derived from the reference map by orthology, which does not show that the pathway is active here.
Class: Metabolism > Energy metabolism

Assimilatory sulfate reduction, sulfate => H2S (module M00176, complete in this genome)
1) Sulfate <=> Adenylyl sulfate. ATP + Sulfate <=> Diphosphate + Adenylyl sulfate (R00529, EC 2.7.7.4). Catalysed by sulfate adenylyltransferase subunit 1: I607_05870; sulfate adenylyltransferase subunit 2: I607_05885.
2) Adenylyl sulfate => 3'-Phosphoadenylyl sulfate. ATP + Adenylyl sulfate <=> ADP + 3'-Phosphoadenylyl sulfate (R00509, EC 2.7.1.25). Catalysed by adenylylsulfate kinase: I607_05880.
3) 3'-Phosphoadenylyl sulfate => Sulfite. Thioredoxin + 3'-Phosphoadenylyl sulfate <=> Thioredoxin disulfide + Sulfite + Adenosine 3',5'-bisphosphate (R02021, EC 1.8.4.8). Catalysed by phosphoadenosine phosphosulfate reductase: I607_15990.
4) Sulfite <=> Hydrogen sulfide. Hydrogen sulfide + 3 NADP+ + 3 H2O <=> Sulfite + 3 NADPH + 3 H+ (R00858, EC 1.8.1.2). Catalysed by sulfite reductase (NADPH) flavoprotein alpha-component: I607_16000; sulfite reductase (NADPH) hemoprotein beta-component: I607_15995.

Cysteine biosynthesis, serine => cysteine (module M00021, complete in this genome)
1) L-Serine => O-Acetyl-L-serine. L-Serine + Acetyl-CoA <=> O-Acetyl-L-serine + CoA (R00586, EC 2.3.1.30). Catalysed by serine O-acetyltransferase: I607_00925, I607_13055.
2) O-Acetyl-L-serine + Hydrogen sulfide => L-Cysteine. O-Acetyl-L-serine + Hydrogen sulfide <=> L-Cysteine + Acetate (R00897, EC 2.5.1.47). Catalysed by cysteine synthase: I607_05565, I607_10690.

Further reactions
3-(Methylthio)propanoyl-CoA => 3-(Methylthio)acryloyl-CoA. 3-(Methylthio)propanoyl-CoA + Acceptor <=> 3-(Methylthio)acryloyl-CoA + Reduced acceptor (R11130, EC 1.3.99.41). Catalysed by 3-(methylsulfanyl)propanoyl-CoA dehydrogenase: I607_03295, I607_08105.
3'-Phosphoadenylyl sulfate => Adenylyl sulfate. 3'-Phosphoadenylyl sulfate + H2O <=> Adenylyl sulfate + Orthophosphate (R00508, EC 3.1.3.7). Catalysed by 3'(2'), 5'-bisphosphate nucleotidase: I607_05875, I607_18575.
Hydrogen sulfide => Polysulfide. n Hydrogen sulfide + n Quinone <=> Polysulfide + n Hydroquinone (R10152, EC 1.8.5.4). Catalysed by sulfide:quinone oxidoreductase: I607_00410.
Thiosulfate => Sulfite. Thiosulfate + Cyanide ion <=> Sulfite + Thiocyanate (R01931, EC 2.8.1.1). Catalysed by thiosulfate/3-mercaptopyruvate sulfurtransferase: I607_10195; thiosulfate sulfurtransferase: I607_00310.
L-Homoserine => O-Succinyl-L-homoserine. Succinyl-CoA + L-Homoserine <=> CoA + O-Succinyl-L-homoserine (R01777, EC 2.3.1.46). Catalysed by homoserine O-acetyltransferase/O-succinyltransferase: I607_06695; homoserine O-succinyltransferase/O-acetyltransferase: I607_05185.

Modules complete in this genome
Cysteine biosynthesis, serine => cysteine (M00021)
Assimilatory sulfate reduction, sulfate => H2S (M00176)
